One subsystem of Lactobacillus acetotolerans strain UBA4875 (Tjmoutinho/Lactobacillus), a genome-scale metabolic model of Lactobacillus acetotolerans: 3 reactions.
The model file names no subsystems; reactions are grouped by the subsystem or pathway that their identifiers have in BiGG, VMH, KEGG or MetaCyc, so a group may be only a fragment of its pathway.

- L-2-Amino-6-oxopimelate => H2O + H+ + tetrahydrodipicolinate in the cytosol. rxn03012 (EC 3.5.99.-), no gene assigned.
- ATP + meso-2,6-Diaminopimelate + UDP-N-acetylmuramoyl-L-alanyl-D-glutamate => ADP + Phosphate + H+ + UDP-N-acetylmuramoyl-L-alanyl-D-gamma-glutamyl-meso-2-6-diaminopimelate in the cytosol. UDP-N-acetylmuramoyl-L-alanyl-D-glutamate:(L)-meso-2,6-diaminoheptanedioate gamma-ligase (ADP-forming) (EC 6.3.2.13), no gene assigned.
- ATP + Ala-Ala + UDP-N-acetylmuramoyl-L-alanyl-D-gamma-glutamyl-meso-2-6-diaminopimelate => ADP + Phosphate + H+ + UDP-N-acetylmuramoyl-L-alanyl-D-glutamyl-6-carboxy-L-lysyl-D-alanyl- D-alanine in the cytosol. UDP-N-acetylmuramoyl-L-alanyl-D-glutamyl-meso-2,6-diaminoheptanedioate:D-alanyl-D-alanine ligase(ADP-forming) (EC 6.3.2.10, 6.3.2.15), no gene assigned.

Subsystem: Lysine biosynthesis